Path2Models BMID000000141376: Inositol phosphate metabolism
Organism: Phenylobacterium zucineum (strain HLK1)
7 reactions and 6 genes.
The model assigns no subsystems; reactions are grouped by the KEGG pathway of their KEGG reaction, so a group may be only a fragment of its pathway. Arrows are two-way because the pipeline did not curate directions.

1. D-glyceraldehyde-3-phosphate aldose-ketose-isomerase, EC 5.3.1.1
   glycerone phosphate <=> D-glyceraldehyde 3-phosphate  (intracellular)
   Genes: PHZ_c1755

2. 1D-myo-inositol-3-phosphate lyase (isomerizing), EC 5.5.1.4
   beta-D-glucose 6-phosphate(2-) <=> 1D-myo-inositol 3-phosphate(2-)  (intracellular)
   Genes: PHZ_c2090

3. 1D-myo-Inositol 3-phosphate phosphohydrolase, EC 3.1.3.25
   H2O + 1D-myo-inositol 3-phosphate(2-) <=> myo-inositol + phosphate  (intracellular)
   Genes: PHZ_c0518 or PHZ_c3201

4. 1D-myo-Inositol 4-phosphate phosphohydrolase, EC 3.1.3.25
   H2O + 1D-myo-inositol 4-phosphate(2-) <=> myo-inositol + phosphate  (intracellular)
   Genes: PHZ_c0518 or PHZ_c3201

5. 1D-myo-Inositol 1-phosphate phosphohydrolase, EC 3.1.3.25
   H2O + 1D-myo-inositol 1-phosphate(2-) <=> myo-inositol + phosphate  (intracellular)
   Genes: PHZ_c0518 or PHZ_c3201

6. 3-Oxopropanoate:NAD+ oxidoreductase (decarboxylating, CoA-acetylating), EC 1.2.1.-, 1.2.1.18, 1.2.1.27
   CoA + 3-oxopropanoate + NAD(+) <=> NADH(2-) + CO(2) + acetyl-CoA(4-)  (intracellular)
   Genes: PHZ_c0206 or PHZ_c1995

7. 3-Oxopropanoate:NADP+ oxidoreductase (decarboxylating, CoA-acetylating), EC 1.2.1.-, 1.2.1.18
   CO(2) + acetyl-CoA(4-) + NADPH <=> CoA + 3-oxopropanoate + NADP(+)  (intracellular)
   Genes: PHZ_c0206 or PHZ_c1995